Core_model_1_0_0_alpha (Toepfer-Lab/C3-C4_spectrum): removalofsuperoxideradicals
Organism: an organism or community that the file does not name
3 reactions.

1. CATAL-RXN:Catalase, EC 1.11.1.6
   2 HYDROGEN-PEROXIDE => 2 H2O + OXYGEN-MOLECULE  (peroxisome)

2. SUPEROX-DISMUT-RXN:Superoxide dismutase, EC 1.15.1.1
   2 SUPER-OXIDE + 2 H+ => HYDROGEN-PEROXIDE + OXYGEN-MOLECULE  (cytoplasm)

3. SUPEROX-DISMUT-RXN:Superoxide dismutase, EC 1.15.1.1
   2 H+ + 2 SUPER-OXIDE => OXYGEN-MOLECULE + HYDROGEN-PEROXIDE  (plastid)